ecModel (SysBioChalmers/EnzymeConstrained_humanModels): Transport reactions (part 10 of 16)
Organism: Homo sapiens
3362 reactions and 349 genes.

reaction | equation | compartment | EC | gene rule | PMID
PRGNLONESteNo1: Transport of Pregnenolone Sulfate, Extracellular (No1) | ATP [cytosol] + H2O [cytosol] + pregnenolone sulfate [cytosol] + 9.4162e-05 prot_P08183 [extracellular] → ADP [cytosol] + H+ [cytosol] + Pi [cytosol] + pregnenolone sulfate [extracellular] | several | - | ABCB1 | -
CE1352teNo1: Transport of 17Alpha-Hydroxypregnenolone Sulfate, Extracellular (No1) | 17alpha-hydroxypregnenolone sulfate [cytosol] + ATP [cytosol] + H2O [cytosol] + 9.4162e-05 prot_P08183 [extracellular] → ADP [cytosol] + H+ [cytosol] + Pi [cytosol] + 17alpha-hydroxypregnenolone sulfate [extracellular] | several | - | ABCB1 | -
arm_HMR_6512_REV: (reversible) (arm) | FAD → pmet_HMR_6512_REV | extracellular | - | MTREX or PHPT1 or MTMR1 or PLPP1 or TRNT1 or MTMR2 or SGPP1 or MTMR6 or PLPP2 or PLPP3 or SGPP2 | -
HMR_6512_REVNo1: (reversible) (No1) | 1.2513e-05 prot_P42285 [extracellular] + pmet_HMR_6512_REV [extracellular] → FAD [cytosol] | several | - | MTREX | -
HMR_6512_REVNo2: (reversible) (No2) | 1.5432e-05 prot_Q9NRX4 [extracellular] + pmet_HMR_6512_REV [extracellular] → FAD [cytosol] | several | - | PHPT1 | -
HMR_6512_REVNo3: (reversible) (No3) | 2.8607e-07 prot_Q13613 [extracellular] + pmet_HMR_6512_REV [extracellular] → FAD [cytosol] | several | - | MTMR1 | -
HMR_6512_REVNo4: (reversible) (No4) | 7.8468e-07 prot_O14494 [extracellular] + pmet_HMR_6512_REV [extracellular] → FAD [cytosol] | several | - | PLPP1 | -
HMR_6512_REVNo5: (reversible) (No5) | 0.0030864 prot_Q96Q11 [extracellular] + pmet_HMR_6512_REV [extracellular] → FAD [cytosol] | several | - | TRNT1 | -
HMR_6512_REVNo6: (reversible) (No6) | 2.8607e-07 prot_Q13614 [extracellular] + pmet_HMR_6512_REV [extracellular] → FAD [cytosol] | several | - | MTMR2 | -
HMR_6512_REVNo7: (reversible) (No7) | 2.8607e-07 prot_Q9BX95 [extracellular] + pmet_HMR_6512_REV [extracellular] → FAD [cytosol] | several | - | SGPP1 | -
HMR_6512_REVNo8: (reversible) (No8) | 2.8607e-07 prot_Q9Y217 [extracellular] + pmet_HMR_6512_REV [extracellular] → FAD [cytosol] | several | - | MTMR6 | -
HMR_6512_REVNo9: (reversible) (No9) | 7.8468e-07 prot_O43688 [extracellular] + pmet_HMR_6512_REV [extracellular] → FAD [cytosol] | several | - | PLPP2 | -
HMR_6512_REVNo10: (reversible) (No10) | 7.8468e-07 prot_O14495 [extracellular] + pmet_HMR_6512_REV [extracellular] → FAD [cytosol] | several | - | PLPP3 | -
HMR_6512_REVNo11: (reversible) (No11) | 2.8607e-07 prot_Q8IWX5 [extracellular] + pmet_HMR_6512_REV [extracellular] → FAD [cytosol] | several | - | SGPP2 | -
HMR_4843_REVNo1: (reversible) (No1) | GDP [mitochondria] + GTP [cytosol] + 5.2411e-06 prot_P47895 [extracellular] → GDP [cytosol] + GTP [mitochondria] | several | - | ALDH1A3 | -
arm_HMR_4908_REV: (reversible) (arm) | ADP [peroxisome] + ATP [cytosol] → pmet_HMR_4908_REV [peroxisome] | several | - | NME1-NME2 or NME3 or NME4 or NME5 or NME7 or AK9 or NME6 or NME1 or NME2 | -
HMR_4908_REVNo1: (reversible) (No1) | 1.0522e-06 prot_Q13232 [extracellular] + pmet_HMR_4908_REV [peroxisome] → ADP [cytosol] + ATP [peroxisome] | several | - | NME3 | -
HMR_4908_REVNo2: (reversible) (No2) | 1.0522e-06 prot_O00746 [extracellular] + pmet_HMR_4908_REV [peroxisome] → ADP [cytosol] + ATP [peroxisome] | several | - | NME4 | -
HMR_4908_REVNo3: (reversible) (No3) | 1.0522e-06 prot_P56597 [extracellular] + pmet_HMR_4908_REV [peroxisome] → ADP [cytosol] + ATP [peroxisome] | several | - | NME5 | -
HMR_4908_REVNo4: (reversible) (No4) | 1.0522e-06 prot_Q9Y5B8 [extracellular] + pmet_HMR_4908_REV [peroxisome] → ADP [cytosol] + ATP [peroxisome] | several | - | NME7 | -
HMR_4908_REVNo5: (reversible) (No5) | 1.0522e-06 prot_Q5TCS8 [extracellular] + pmet_HMR_4908_REV [peroxisome] → ADP [cytosol] + ATP [peroxisome] | several | - | AK9 | -
HMR_4908_REVNo6: (reversible) (No6) | 1.0522e-06 prot_O75414 [extracellular] + pmet_HMR_4908_REV [peroxisome] → ADP [cytosol] + ATP [peroxisome] | several | - | NME6 | -
HMR_4908_REVNo7: (reversible) (No7) | 1.0522e-06 prot_P15531 [extracellular] + pmet_HMR_4908_REV [peroxisome] → ADP [cytosol] + ATP [peroxisome] | several | - | NME1 | -
HMR_4908_REVNo8: (reversible) (No8) | 1.0522e-06 prot_P22392 [extracellular] + pmet_HMR_4908_REV [peroxisome] → ADP [cytosol] + ATP [peroxisome] | several | - | NME2 | -
HMR_1593 | 7alpha,12alpha-dihydroxycholest-4-en-3-one [cytosol] → 7alpha,12alpha-dihydroxycholest-4-en-3-one [endoplasmic reticulum] | several | - | - | -
HMR_1593_REV: (reversible) | 7alpha,12alpha-dihydroxycholest-4-en-3-one [endoplasmic reticulum] → 7alpha,12alpha-dihydroxycholest-4-en-3-one [cytosol] | several | - | - | -
XOLDIOLONEATP: Transport of 7Alpha, 12Alpha-Dihydroxycholest-4-En-3-One, Active Transport | 7alpha,12alpha-dihydroxycholest-4-en-3-one [cytosol] + ATP [cytosol] + H2O [cytosol] → ADP [cytosol] + H+ [cytosol] + Pi [cytosol] + 7alpha,12alpha-dihydroxycholest-4-en-3-one [extracellular] | several | - | ABCC3 | -
HMR_1622 | 3alpha,7alpha,12alpha-trihydroxy-5beta-cholestanate [cytosol] + ATP [cytosol] + H2O [cytosol] → 3alpha,7alpha,12alpha-trihydroxy-5beta-cholestanate [peroxisome] + ADP [cytosol] + Pi [cytosol] | several | - | ABCD3 | -
HMR_1656 | choloyl-CoA [cytosol] → choloyl-CoA [peroxisome] | several | - | - | -
HMR_1656_REV: (reversible) | choloyl-CoA [peroxisome] → choloyl-CoA [cytosol] | several | - | - | -
HMR_7758: HMR 7758 | choloyl-CoA [cytosol] + H+ [inner mitochondria] → choloyl-CoA [mitochondria] + H+ [mitochondria] | several | - | DBI | -
r2501: ATP-Binding Cassette (ABC) Tcdb:3.A.1.203.3 | ATP [cytosol] + choloyl-CoA [cytosol] + H2O [cytosol] → ADP [cytosol] + choloyl-CoA [peroxisome] + H+ [cytosol] + Pi [cytosol] | several | - | ABCD1 | -
HMR_1695 | 3alpha,7alpha-dihydroxy-5beta-cholestanate [cytosol] → 3alpha,7alpha-dihydroxy-5beta-cholestanate [endoplasmic reticulum] | several | - | - | -
HMR_1695_REV: (reversible) | 3alpha,7alpha-dihydroxy-5beta-cholestanate [endoplasmic reticulum] → 3alpha,7alpha-dihydroxy-5beta-cholestanate [cytosol] | several | - | - | -
HMR_1696 | 3alpha,7alpha-dihydroxy-5beta-cholestanate [cytosol] + ATP [cytosol] + H2O [cytosol] → 3alpha,7alpha-dihydroxy-5beta-cholestanate [peroxisome] + ADP [cytosol] + Pi [cytosol] | several | - | ABCD3 | -
r2518: ATP-Binding Cassette (ABC) Tcdb:3.A.1.203.1 | 3alpha,7alpha-dihydroxy-5beta-cholestanate [cytosol] + ATP [cytosol] + H2O [cytosol] → 3alpha,7alpha-dihydroxy-5beta-cholestanate [peroxisome] + ADP [cytosol] + H+ [cytosol] + Pi [cytosol] | several | - | ABCD3 | -
DHCHOLESTANATEATP: Transport of 3Alpha, 7Alpha-Dihydroxy-5Beta-Cholestanate, Active Transport | 3alpha,7alpha-dihydroxy-5beta-cholestanate [cytosol] + ATP [cytosol] + H2O [cytosol] → ADP [cytosol] + H+ [cytosol] + Pi [cytosol] + 3alpha,7alpha-dihydroxy-5beta-cholestanate [extracellular] | several | - | ABCC3 | -
arm_HMR_1694: (arm) | 3alpha,7alpha-dihydroxy-5beta-cholestanate → pmet_HMR_1694 | cytosol | - | ACAA1 or HADHB or MYO5B or ACAA2 | -
HMR_1694No1: (No1) | 1.8769e-05 prot_P09110 [extracellular] + pmet_HMR_1694 [cytosol] → 3alpha,7alpha-dihydroxy-5beta-cholestanate [mitochondria] | several | - | ACAA1 | -
arm_HMR_1694_REV: (reversible) (arm) | 3alpha,7alpha-dihydroxy-5beta-cholestanate → pmet_HMR_1694_REV | mitochondria | - | ACAA1 or HADHB or MYO5B or ACAA2 | -
HMR_1694_REVNo1: (reversible) (No1) | 1.8769e-05 prot_P09110 [extracellular] + pmet_HMR_1694_REV [mitochondria] → 3alpha,7alpha-dihydroxy-5beta-cholestanate [cytosol] | several | - | ACAA1 | -
HMR_1694_REVNo2: (reversible) (No2) | 1.8769e-05 prot_P55084 [extracellular] + pmet_HMR_1694_REV [mitochondria] → 3alpha,7alpha-dihydroxy-5beta-cholestanate [cytosol] | several | - | HADHB | -
HMR_1694_REVNo3: (reversible) (No3) | 1.8769e-05 prot_Q9ULV0 [extracellular] + pmet_HMR_1694_REV [mitochondria] → 3alpha,7alpha-dihydroxy-5beta-cholestanate [cytosol] | several | - | MYO5B | -
HMR_1694_REVNo4: (reversible) (No4) | 1.8769e-05 prot_P42765 [extracellular] + pmet_HMR_1694_REV [mitochondria] → 3alpha,7alpha-dihydroxy-5beta-cholestanate [cytosol] | several | - | ACAA2 | -
HMR_1694No2: (No2) | 1.8769e-05 prot_P55084 [extracellular] + pmet_HMR_1694 [cytosol] → 3alpha,7alpha-dihydroxy-5beta-cholestanate [mitochondria] | several | - | HADHB | -
HMR_1694No3: (No3) | 1.8769e-05 prot_Q9ULV0 [extracellular] + pmet_HMR_1694 [cytosol] → 3alpha,7alpha-dihydroxy-5beta-cholestanate [mitochondria] | several | - | MYO5B | -
HMR_1694No4: (No4) | 1.8769e-05 prot_P42765 [extracellular] + pmet_HMR_1694 [cytosol] → 3alpha,7alpha-dihydroxy-5beta-cholestanate [mitochondria] | several | - | ACAA2 | -
HMR_1895 | ATP [endoplasmic reticulum] + bilirubin-bisglucuronoside [endoplasmic reticulum] + H2O [endoplasmic reticulum] → ADP [endoplasmic reticulum] + bilirubin-bisglucuronoside [extracellular] + Pi [endoplasmic reticulum] | several | - | ABCC1 | -
HMR_1897: HMR 1897 | ATP [endoplasmic reticulum] + bilirubin-monoglucuronoside [endoplasmic reticulum] + H2O [endoplasmic reticulum] → ADP [endoplasmic reticulum] + bilirubin-monoglucuronoside [extracellular] + Pi [endoplasmic reticulum] | several | - | ABCC1 | -
HMR_9581: HMR 9581 | guanidine [cytosol] → guanidine [extracellular] | several | - | SLC22A3 or SLC22A1 | -
HMR_9582: HMR 9582 | guanidine [extracellular] + H+ [extracellular] → guanidine [cytosol] + H+ [cytosol] | several | - | SLC47A1 | -
HMR_9581_REV: (reversible) | guanidine [extracellular] → guanidine [cytosol] | several | - | SLC22A3 or SLC22A1 | -
HMR_9583: HMR 9583 | metformin [cytosol] → metformin [extracellular] | several | - | SLC22A1 | -
HMR_9584: HMR 9584 | H+ [extracellular] + metformin [extracellular] → H+ [cytosol] + metformin [cytosol] | several | - | SLC47A1 | -
HMR_9583_REV: (reversible) | metformin [extracellular] → metformin [cytosol] | several | - | SLC22A1 | -
HMR_0194: HMR 0194 | ATP [cytosol] + H2O [cytosol] + tridecylic acid [cytosol] → ADP [cytosol] + Pi [cytosol] + tridecylic acid [extracellular] | several | - | ABCA1 | -
arm_HMR_0191: (arm) | tridecylic acid → pmet_HMR_0191 | extracellular | - | FABP3 or SLC27A1 or FABP5 or SLC27A4 or FABP4 | -
HMR_0191No1: (No1) | 4.6296e-05 prot_P05413 [extracellular] + pmet_HMR_0191 [extracellular] → tridecylic acid [cytosol] | several | - | FABP3 | -
HMR_0191No2: (No2) | 4.6296e-05 prot_Q6PCB7 [extracellular] + pmet_HMR_0191 [extracellular] → tridecylic acid [cytosol] | several | - | SLC27A1 | -
HMR_0191No3: (No3) | 4.6296e-05 prot_Q01469 [extracellular] + pmet_HMR_0191 [extracellular] → tridecylic acid [cytosol] | several | - | FABP5 | -
HMR_0191No4: (No4) | 4.6296e-05 prot_Q6P1M0 [extracellular] + pmet_HMR_0191 [extracellular] → tridecylic acid [cytosol] | several | - | SLC27A4 | -
HMR_0191No5: (No5) | 4.6296e-05 prot_P15090 [extracellular] + pmet_HMR_0191 [extracellular] → tridecylic acid [cytosol] | several | - | FABP4 | -
HMR_0198 | ATP [cytosol] + H2O [cytosol] + myristic acid [cytosol] → ADP [cytosol] + myristic acid [extracellular] + Pi [cytosol] | several | - | ABCA1 | -
arm_HMR_0195: (arm) | myristic acid → pmet_HMR_0195 | extracellular | - | FABP3 or SLC27A1 or FABP5 or SLC27A4 or FABP4 | -
HMR_0195No1: (No1) | 4.6296e-05 prot_P05413 [extracellular] + pmet_HMR_0195 [extracellular] → myristic acid [cytosol] | several | - | FABP3 | -
r1529: ATP-Binding Cassette (ABC) Tcdb:3.A.1.211.1 | ATP [cytosol] + H2O [cytosol] + myristic acid [cytosol] → ADP [cytosol] + H+ [cytosol] + myristic acid [extracellular] + Pi [cytosol] | several | 2.3.1.86 | ABCA1 | -
HMR_0195No2: (No2) | 4.6296e-05 prot_Q6PCB7 [extracellular] + pmet_HMR_0195 [extracellular] → myristic acid [cytosol] | several | - | SLC27A1 | -
HMR_0195No3: (No3) | 4.6296e-05 prot_Q01469 [extracellular] + pmet_HMR_0195 [extracellular] → myristic acid [cytosol] | several | - | FABP5 | -
HMR_0195No4: (No4) | 4.6296e-05 prot_Q6P1M0 [extracellular] + pmet_HMR_0195 [extracellular] → myristic acid [cytosol] | several | - | SLC27A4 | -
HMR_0195No5: (No5) | 4.6296e-05 prot_P15090 [extracellular] + pmet_HMR_0195 [extracellular] → myristic acid [cytosol] | several | - | FABP4 | -
HMR_0211: HMR 0211 | ATP [cytosol] + H2O [cytosol] + physeteric acid [cytosol] → ADP [cytosol] + physeteric acid [extracellular] + Pi [cytosol] | several | - | ABCA1 | -
arm_HMR_0208: (arm) | physeteric acid → pmet_HMR_0208 | extracellular | - | FABP3 or SLC27A1 or FABP5 or SLC27A4 or FABP4 | -
HMR_0208No1: (No1) | 4.6296e-05 prot_P05413 [extracellular] + pmet_HMR_0208 [extracellular] → physeteric acid [cytosol] | several | - | FABP3 | -
HMR_0208No2: (No2) | 4.6296e-05 prot_Q6PCB7 [extracellular] + pmet_HMR_0208 [extracellular] → physeteric acid [cytosol] | several | - | SLC27A1 | -
HMR_0208No3: (No3) | 4.6296e-05 prot_Q01469 [extracellular] + pmet_HMR_0208 [extracellular] → physeteric acid [cytosol] | several | - | FABP5 | -
HMR_0208No4: (No4) | 4.6296e-05 prot_Q6P1M0 [extracellular] + pmet_HMR_0208 [extracellular] → physeteric acid [cytosol] | several | - | SLC27A4 | -
HMR_0208No5: (No5) | 4.6296e-05 prot_P15090 [extracellular] + pmet_HMR_0208 [extracellular] → physeteric acid [cytosol] | several | - | FABP4 | -
HMR_0215: HMR 0215 | ATP [cytosol] + H2O [cytosol] + pentadecylic acid [cytosol] → ADP [cytosol] + pentadecylic acid [extracellular] + Pi [cytosol] | several | - | ABCA1 | -
arm_HMR_0212: (arm) | pentadecylic acid → pmet_HMR_0212 | extracellular | - | FABP3 or SLC27A1 or FABP5 or SLC27A4 or FABP4 | -
HMR_0212No1: (No1) | 4.6296e-05 prot_P05413 [extracellular] + pmet_HMR_0212 [extracellular] → pentadecylic acid [cytosol] | several | - | FABP3 | -
HMR_0212No2: (No2) | 4.6296e-05 prot_Q6PCB7 [extracellular] + pmet_HMR_0212 [extracellular] → pentadecylic acid [cytosol] | several | - | SLC27A1 | -
HMR_0212No3: (No3) | 4.6296e-05 prot_Q01469 [extracellular] + pmet_HMR_0212 [extracellular] → pentadecylic acid [cytosol] | several | - | FABP5 | -
HMR_0212No4: (No4) | 4.6296e-05 prot_Q6P1M0 [extracellular] + pmet_HMR_0212 [extracellular] → pentadecylic acid [cytosol] | several | - | SLC27A4 | -
HMR_0212No5: (No5) | 4.6296e-05 prot_P15090 [extracellular] + pmet_HMR_0212 [extracellular] → pentadecylic acid [cytosol] | several | - | FABP4 | -
HMR_0224 | ATP [cytosol] + H2O [cytosol] + palmitate [cytosol] → ADP [cytosol] + palmitate [extracellular] + Pi [cytosol] | several | - | ABCA1 | -
arm_HMR_0216: (arm) | palmitate → pmet_HMR_0216 | extracellular | - | FABP3 or SLC27A1 or FABP5 or SLC27A4 or FABP4 | -
HMR_0216No1: (No1) | 0.010684 prot_P05413 [extracellular] + pmet_HMR_0216 [extracellular] → palmitate [cytosol] | several | - | FABP3 | -
r1515: ATP-Binding Cassette (ABC) Tcdb:3.A.1.211.1 | ATP [cytosol] + H2O [cytosol] + palmitate [cytosol] → ADP [cytosol] + H+ [cytosol] + palmitate [extracellular] + Pi [cytosol] | several | 1.3.3.6 | ABCA1 | -
arm_HMR_8939: (arm) | Na+ + palmitate → pmet_HMR_8939 | extracellular | - | SLC27A1 or SLC27A4 | -
HMR_8939No1: (No1) | 0.010684 prot_Q6PCB7 [extracellular] + pmet_HMR_8939 [extracellular] → Na+ [cytosol] + palmitate [cytosol] | several | - | SLC27A1 | -
r2498: ATP-Binding Cassette (ABC) Tcdb:3.A.1.203.3 | ATP [cytosol] + H2O [cytosol] + palmitate [cytosol] → ADP [cytosol] + H+ [cytosol] + palmitate [peroxisome] + Pi [cytosol] | several | - | ABCD1 | -
HMR_9678 | palmitate [peroxisome] → palmitate [cytosol] | several | - | - | -
HMR_8939No2: (No2) | 0.010684 prot_Q6P1M0 [extracellular] + pmet_HMR_8939 [extracellular] → Na+ [cytosol] + palmitate [cytosol] | several | - | SLC27A4 | -
PALFATPtcNo1: Transport of Hexadecanoate (No1) | ATP [cytosol] + CoA [cytosol] + palmitate [extracellular] + 4.6296e-05 prot_Q6P1M0 [extracellular] → AMP [cytosol] + palmitoyl-CoA [cytosol] + PPi [cytosol] | several | - | SLC27A4 | -
HMR_3011 | ATP [cytosol] + H2O [cytosol] + palmitoyl-CoA [cytosol] → ADP [cytosol] + palmitoyl-CoA [peroxisome] + Pi [cytosol] | several | - | IDH3G or ABCD1 or SLC6A8 or SSR4 or BCAP31 or PLXNB3 or L1CAM | -
C16txc: Transport of Palmitoylcoa into Peroxisomes | ATP [cytosol] + H2O [cytosol] + palmitoyl-CoA [cytosol] → ADP [cytosol] + H+ [cytosol] + palmitoyl-CoA [peroxisome] + Pi [cytosol] | several | - | ABCD1 | -
HMR_0216No2: (No2) | 0.010684 prot_Q6PCB7 [extracellular] + pmet_HMR_0216 [extracellular] → palmitate [cytosol] | several | - | SLC27A1 | -
HMR_0216No3: (No3) | 0.010684 prot_Q01469 [extracellular] + pmet_HMR_0216 [extracellular] → palmitate [cytosol] | several | - | FABP5 | -
HMR_0216No4: (No4) | 0.010684 prot_Q6P1M0 [extracellular] + pmet_HMR_0216 [extracellular] → palmitate [cytosol] | several | - | SLC27A4 | -
HMR_0216No5: (No5) | 0.010684 prot_P15090 [extracellular] + pmet_HMR_0216 [extracellular] → palmitate [cytosol] | several | - | FABP4 | -
HMR_0231 | ATP [cytosol] + H2O [cytosol] + palmitolate [cytosol] → ADP [cytosol] + palmitolate [extracellular] + Pi [cytosol] | several | - | ABCA1 | -
arm_HMR_0225: (arm) | palmitolate → pmet_HMR_0225 | extracellular | - | FABP3 or SLC27A1 or FABP5 or SLC27A4 or FABP4 | -
HMR_0225No1: (No1) | 4.6296e-05 prot_P05413 [extracellular] + pmet_HMR_0225 [extracellular] → palmitolate [cytosol] | several | - | FABP3 | -
r1523: ATP-Binding Cassette (ABC) Tcdb:3.A.1.211.1 | ATP [cytosol] + H2O [cytosol] + palmitolate [cytosol] → ADP [cytosol] + H+ [cytosol] + palmitolate [extracellular] + Pi [cytosol] | several | - | ABCA1 | -
r2514m: Transport of Hexadecenoate (N-C16:1) via Carnitine Antiport, Mitochondrial | L-carnitine [mitochondria] + palmitolate [cytosol] → L-carnitine [cytosol] + palmitolate [mitochondria] | several | 2.7.1.91 | - | -
HMR_8676 | L-carnitine [cytosol] → L-carnitine [extracellular] | several | - | SLC22A4 or SLC22A5 | -
HMR_8677 | L-carnitine [extracellular] + Na+ [extracellular] → L-carnitine [cytosol] + Na+ [cytosol] | several | - | SLC22A5 | -
HMR_2590 | L-carnitine [cytosol] → L-carnitine [mitochondria] | several | - | SLC25A20 or SLC22A5 | -
arm_HMR_0158_REV: (reversible) (arm) | butyryl-CoA [cytosol] + L-carnitine [mitochondria] → pmet_HMR_0158_REV [cytosol] | several | - | ELOVL5 or AGPAT4 or PNPLA3 or TAFAZZIN or LPCAT3 or LPGAT1 or MBOAT7 or ESCO1 or MBOAT2 or EGFR or OXSM or AGPAT3 or SLC33A1 or ELOVL6 or ESCO2 or LPCAT4 or HYAL3 or ELOVL2 | -
HMR_0158_REVNo1: (reversible) (No1) | 1.8519e-05 prot_Q9NYP7 [extracellular] + pmet_HMR_0158_REV [cytosol] → butyryl-CoA [mitochondria] + L-carnitine [cytosol] | several | - | ELOVL5 | -
arm_HMR_0158: (arm) | butyryl-CoA [mitochondria] + L-carnitine [cytosol] → pmet_HMR_0158 [mitochondria] | several | - | ELOVL5 or AGPAT4 or PNPLA3 or TAFAZZIN or LPCAT3 or LPGAT1 or MBOAT7 or ESCO1 or MBOAT2 or EGFR or OXSM or AGPAT3 or SLC33A1 or ELOVL6 or ESCO2 or LPCAT4 or HYAL3 or ELOVL2 | -
HMR_0158No1: (No1) | 1.8519e-05 prot_Q9NYP7 [extracellular] + pmet_HMR_0158 [mitochondria] → butyryl-CoA [cytosol] + L-carnitine [mitochondria] | several | - | ELOVL5 | -
HMR_0158No2: (No2) | 1.8519e-05 prot_Q9NRZ5 [extracellular] + pmet_HMR_0158 [mitochondria] → butyryl-CoA [cytosol] + L-carnitine [mitochondria] | several | - | AGPAT4 | -
HMR_0158No3: (No3) | 3.1095e-08 prot_Q9NST1 [extracellular] + pmet_HMR_0158 [mitochondria] → butyryl-CoA [cytosol] + L-carnitine [mitochondria] | several | - | PNPLA3 | -
HMR_0158No4: (No4) | pmet_HMR_0158 [mitochondria] + 5.0413e-07 prot_Q16635 [extracellular] → butyryl-CoA [cytosol] + L-carnitine [mitochondria] | several | - | TAFAZZIN | -
HMR_0158No5: (No5) | 0.00038389 prot_Q6P1A2 [extracellular] + pmet_HMR_0158 [mitochondria] → butyryl-CoA [cytosol] + L-carnitine [mitochondria] | several | - | LPCAT3 | -
HMR_0158No6: (No6) | 1.8519e-05 prot_Q92604 [extracellular] + pmet_HMR_0158 [mitochondria] → butyryl-CoA [cytosol] + L-carnitine [mitochondria] | several | - | LPGAT1 | -
HMR_0158No7: (No7) | 1.8519e-05 prot_Q96N66 [extracellular] + pmet_HMR_0158 [mitochondria] → butyryl-CoA [cytosol] + L-carnitine [mitochondria] | several | - | MBOAT7 | -
HMR_0158No8: (No8) | 1.8519e-05 prot_Q5FWF5 [extracellular] + pmet_HMR_0158 [mitochondria] → butyryl-CoA [cytosol] + L-carnitine [mitochondria] | several | - | ESCO1 | -
HMR_0158No9: (No9) | 1.8519e-05 prot_Q6ZWT7 [extracellular] + pmet_HMR_0158 [mitochondria] → butyryl-CoA [cytosol] + L-carnitine [mitochondria] | several | - | MBOAT2 | -
HMR_0158No10: (No10) | 7.0146e-07 prot_P00533 [extracellular] + pmet_HMR_0158 [mitochondria] → butyryl-CoA [cytosol] + L-carnitine [mitochondria] | several | - | EGFR | -
HMR_0158No11: (No11) | 5.0413e-07 prot_Q9NWU1 [extracellular] + pmet_HMR_0158 [mitochondria] → butyryl-CoA [cytosol] + L-carnitine [mitochondria] | several | - | OXSM | -
HMR_0158No12: (No12) | 1.8519e-05 prot_Q9NRZ7 [extracellular] + pmet_HMR_0158 [mitochondria] → butyryl-CoA [cytosol] + L-carnitine [mitochondria] | several | - | AGPAT3 | -
HMR_0158No13: (No13) | pmet_HMR_0158 [mitochondria] + 5.0413e-07 prot_O00400 [extracellular] → butyryl-CoA [cytosol] + L-carnitine [mitochondria] | several | - | SLC33A1 | -
HMR_0158No14: (No14) | 1.8519e-05 prot_Q9H5J4 [extracellular] + pmet_HMR_0158 [mitochondria] → butyryl-CoA [cytosol] + L-carnitine [mitochondria] | several | - | ELOVL6 | -
HMR_0158No15: (No15) | 1.8519e-05 prot_Q56NI9 [extracellular] + pmet_HMR_0158 [mitochondria] → butyryl-CoA [cytosol] + L-carnitine [mitochondria] | several | - | ESCO2 | -
HMR_0158No16: (No16) | 0.00038389 prot_Q643R3 [extracellular] + pmet_HMR_0158 [mitochondria] → butyryl-CoA [cytosol] + L-carnitine [mitochondria] | several | - | LPCAT4 | -
HMR_0158No17: (No17) | 2.0966e-06 prot_O43820 [extracellular] + pmet_HMR_0158 [mitochondria] → butyryl-CoA [cytosol] + L-carnitine [mitochondria] | several | - | HYAL3 | -
HMR_0158No18: (No18) | 1.8519e-05 prot_Q9NXB9 [extracellular] + pmet_HMR_0158 [mitochondria] → butyryl-CoA [cytosol] + L-carnitine [mitochondria] | several | - | ELOVL2 | -
HMR_3026 | L-carnitine [cytosol] → L-carnitine [peroxisome] | several | - | SLC22A5 | -
HMR_3026_REV: (reversible) | L-carnitine [peroxisome] → L-carnitine [cytosol] | several | - | SLC22A5 | -
HMR_2777 | L-carnitine [cytosol] → L-carnitine [endoplasmic reticulum] | several | - | SLC22A5 | -
HMR_2777_REV: (reversible) | L-carnitine [endoplasmic reticulum] → L-carnitine [cytosol] | several | - | SLC22A5 | -
CRNtHa: L-Carnitine Outward Transport (H+ Antiport) | H+ [extracellular] + L-carnitine [cytosol] → H+ [cytosol] + L-carnitine [extracellular] | several | - | SLC22A4 | -
HMR_8676_REV: (reversible) | L-carnitine [extracellular] → L-carnitine [cytosol] | several | - | SLC22A4 or SLC22A5 | -
r2514m_REV: Transport of Hexadecenoate (N-C16:1) via Carnitine Antiport, Mitochondrial (reversible) | L-carnitine [cytosol] + palmitolate [mitochondria] → L-carnitine [mitochondria] + palmitolate [cytosol] | several | 2.7.1.91 | - | -
C4xNo1: Esterification of Butyrylcoa to Butyrylcarnitine for Transport (No1) | butyryl-CoA [peroxisome] + L-carnitine [peroxisome] + 0.00075689 prot_Q9UKG9 [extracellular] → CoA [peroxisome] + O-butanoylcarnitine [peroxisome] | several | - | CROT | -
C4tcx: Transport of Bytyrylcarnitine from Peroxisomes | O-butanoylcarnitine [peroxisome] → O-butanoylcarnitine [cytosol] | several | - | SLC25A20 | -
C4tmc: Transport of Bytyrylcarnitine into Mitochondrial Matrix | O-butanoylcarnitine [cytosol] → O-butanoylcarnitine [mitochondria] | several | - | SLC25A20 | -
C4tmc_REV: Transport of Bytyrylcarnitine into Mitochondrial Matrix (reversible) | O-butanoylcarnitine [mitochondria] → O-butanoylcarnitine [cytosol] | several | - | SLC25A20 | -
C4tcx_REV: Transport of Bytyrylcarnitine from Peroxisomes (reversible) | O-butanoylcarnitine [cytosol] → O-butanoylcarnitine [peroxisome] | several | - | SLC25A20 | -
C4x_REVNo1: Esterification of Butyrylcoa to Butyrylcarnitine for Transport (reversible) (No1) | CoA [peroxisome] + O-butanoylcarnitine [peroxisome] + 0.00075689 prot_Q9UKG9 [extracellular] → butyryl-CoA [peroxisome] + L-carnitine [peroxisome] | several | - | CROT | -
C6COAtNo1: Esterification of Of Hexanoylcoa for Transport into Cytosol (No1) | hexanoyl-CoA [peroxisome] + L-carnitine [peroxisome] + 0.00075689 prot_Q9UKG9 [extracellular] → CoA [peroxisome] + Hexanoyl Carnitine [peroxisome] | several | - | CROT | -
C6CRNtcx: Transport of Hexanoylcarnitine into Cytosol | Hexanoyl Carnitine [peroxisome] → Hexanoyl Carnitine [cytosol] | several | - | SLC25A20 | -
C6CRNtcx_REV: Transport of Hexanoylcarnitine into Cytosol (reversible) | Hexanoyl Carnitine [cytosol] → Hexanoyl Carnitine [peroxisome] | several | - | SLC25A20 | -
C6COAt_REVNo1: Esterification of Of Hexanoylcoa for Transport into Cytosol (reversible) (No1) | CoA [peroxisome] + Hexanoyl Carnitine [peroxisome] + 0.00075689 prot_Q9UKG9 [extracellular] → hexanoyl-CoA [peroxisome] + L-carnitine [peroxisome] | several | - | CROT | -
HXCOAtx: Transport of Hexanoate, Peroxisome | hexanoyl-CoA [peroxisome] → hexanoyl-CoA [cytosol] | several | - | - | -
HMR_0169 | hexanoyl-CoA [cytosol] → hexanoyl-CoA [mitochondria] | several | - | DBI | -
HMR_0169_REV: (reversible) | hexanoyl-CoA [mitochondria] → hexanoyl-CoA [cytosol] | several | - | DBI | -
HXCOAtx_REV: Transport of Hexanoate, Peroxisome (reversible) | hexanoyl-CoA [cytosol] → hexanoyl-CoA [peroxisome] | several | - | - | -
HMR_0158_REVNo2: (reversible) (No2) | 1.8519e-05 prot_Q9NRZ5 [extracellular] + pmet_HMR_0158_REV [cytosol] → butyryl-CoA [mitochondria] + L-carnitine [cytosol] | several | - | AGPAT4 | -
HMR_0158_REVNo3: (reversible) (No3) | 3.1095e-08 prot_Q9NST1 [extracellular] + pmet_HMR_0158_REV [cytosol] → butyryl-CoA [mitochondria] + L-carnitine [cytosol] | several | - | PNPLA3 | -
HMR_0158_REVNo4: (reversible) (No4) | 5.0413e-07 prot_Q16635 [extracellular] + pmet_HMR_0158_REV [cytosol] → butyryl-CoA [mitochondria] + L-carnitine [cytosol] | several | - | TAFAZZIN | -
HMR_0158_REVNo5: (reversible) (No5) | 0.00038389 prot_Q6P1A2 [extracellular] + pmet_HMR_0158_REV [cytosol] → butyryl-CoA [mitochondria] + L-carnitine [cytosol] | several | - | LPCAT3 | -
HMR_0158_REVNo6: (reversible) (No6) | 1.8519e-05 prot_Q92604 [extracellular] + pmet_HMR_0158_REV [cytosol] → butyryl-CoA [mitochondria] + L-carnitine [cytosol] | several | - | LPGAT1 | -
HMR_0158_REVNo7: (reversible) (No7) | 1.8519e-05 prot_Q96N66 [extracellular] + pmet_HMR_0158_REV [cytosol] → butyryl-CoA [mitochondria] + L-carnitine [cytosol] | several | - | MBOAT7 | -
HMR_0158_REVNo8: (reversible) (No8) | 1.8519e-05 prot_Q5FWF5 [extracellular] + pmet_HMR_0158_REV [cytosol] → butyryl-CoA [mitochondria] + L-carnitine [cytosol] | several | - | ESCO1 | -
HMR_0158_REVNo9: (reversible) (No9) | 1.8519e-05 prot_Q6ZWT7 [extracellular] + pmet_HMR_0158_REV [cytosol] → butyryl-CoA [mitochondria] + L-carnitine [cytosol] | several | - | MBOAT2 | -
HMR_0158_REVNo10: (reversible) (No10) | 7.0146e-07 prot_P00533 [extracellular] + pmet_HMR_0158_REV [cytosol] → butyryl-CoA [mitochondria] + L-carnitine [cytosol] | several | - | EGFR | -
HMR_0158_REVNo11: (reversible) (No11) | 5.0413e-07 prot_Q9NWU1 [extracellular] + pmet_HMR_0158_REV [cytosol] → butyryl-CoA [mitochondria] + L-carnitine [cytosol] | several | - | OXSM | -
HMR_0158_REVNo12: (reversible) (No12) | 1.8519e-05 prot_Q9NRZ7 [extracellular] + pmet_HMR_0158_REV [cytosol] → butyryl-CoA [mitochondria] + L-carnitine [cytosol] | several | - | AGPAT3 | -
HMR_0158_REVNo13: (reversible) (No13) | 5.0413e-07 prot_O00400 [extracellular] + pmet_HMR_0158_REV [cytosol] → butyryl-CoA [mitochondria] + L-carnitine [cytosol] | several | - | SLC33A1 | -
HMR_0158_REVNo14: (reversible) (No14) | 1.8519e-05 prot_Q9H5J4 [extracellular] + pmet_HMR_0158_REV [cytosol] → butyryl-CoA [mitochondria] + L-carnitine [cytosol] | several | - | ELOVL6 | -
HMR_0158_REVNo15: (reversible) (No15) | 1.8519e-05 prot_Q56NI9 [extracellular] + pmet_HMR_0158_REV [cytosol] → butyryl-CoA [mitochondria] + L-carnitine [cytosol] | several | - | ESCO2 | -
HMR_0158_REVNo16: (reversible) (No16) | 0.00038389 prot_Q643R3 [extracellular] + pmet_HMR_0158_REV [cytosol] → butyryl-CoA [mitochondria] + L-carnitine [cytosol] | several | - | LPCAT4 | -
HMR_0158_REVNo17: (reversible) (No17) | 2.0966e-06 prot_O43820 [extracellular] + pmet_HMR_0158_REV [cytosol] → butyryl-CoA [mitochondria] + L-carnitine [cytosol] | several | - | HYAL3 | -
HMR_0158_REVNo18: (reversible) (No18) | 1.8519e-05 prot_Q9NXB9 [extracellular] + pmet_HMR_0158_REV [cytosol] → butyryl-CoA [mitochondria] + L-carnitine [cytosol] | several | - | ELOVL2 | -
HMR_0225No2: (No2) | 4.6296e-05 prot_Q6PCB7 [extracellular] + pmet_HMR_0225 [extracellular] → palmitolate [cytosol] | several | - | SLC27A1 | -
HMR_0225No3: (No3) | 4.6296e-05 prot_Q01469 [extracellular] + pmet_HMR_0225 [extracellular] → palmitolate [cytosol] | several | - | FABP5 | -
HMR_0225No4: (No4) | 4.6296e-05 prot_Q6P1M0 [extracellular] + pmet_HMR_0225 [extracellular] → palmitolate [cytosol] | several | - | SLC27A4 | -
HMR_0225No5: (No5) | 4.6296e-05 prot_P15090 [extracellular] + pmet_HMR_0225 [extracellular] → palmitolate [cytosol] | several | - | FABP4 | -
HMR_0239: HMR 0239 | ATP [cytosol] + H2O [cytosol] + margaric acid [cytosol] → ADP [cytosol] + margaric acid [extracellular] + Pi [cytosol] | several | - | ABCA1 | -
arm_HMR_0236: (arm) | margaric acid → pmet_HMR_0236 | extracellular | - | FABP3 or SLC27A1 or FABP5 or SLC27A4 or FABP4 | -
HMR_0236No1: (No1) | 4.6296e-05 prot_P05413 [extracellular] + pmet_HMR_0236 [extracellular] → margaric acid [cytosol] | several | - | FABP3 | -
HMR_0236No2: (No2) | 4.6296e-05 prot_Q6PCB7 [extracellular] + pmet_HMR_0236 [extracellular] → margaric acid [cytosol] | several | - | SLC27A1 | -
HMR_0236No3: (No3) | 4.6296e-05 prot_Q01469 [extracellular] + pmet_HMR_0236 [extracellular] → margaric acid [cytosol] | several | - | FABP5 | -
HMR_0236No4: (No4) | 4.6296e-05 prot_Q6P1M0 [extracellular] + pmet_HMR_0236 [extracellular] → margaric acid [cytosol] | several | - | SLC27A4 | -
HMR_0236No5: (No5) | 4.6296e-05 prot_P15090 [extracellular] + pmet_HMR_0236 [extracellular] → margaric acid [cytosol] | several | - | FABP4 | -
HMR_0253: HMR 0253 | ATP [cytosol] + H2O [cytosol] + stearate [cytosol] → ADP [cytosol] + Pi [cytosol] + stearate [extracellular] | several | - | ABCA1 | -
arm_HMR_0248: (arm) | stearate → pmet_HMR_0248 | extracellular | - | FABP3 or SLC27A1 or FABP5 or SLC27A4 or FABP4 | -
HMR_0248No1: (No1) | 0.0044803 prot_P05413 [extracellular] + pmet_HMR_0248 [extracellular] → stearate [cytosol] | several | - | FABP3 | -
HMR_0248No2: (No2) | 0.0044803 prot_Q6PCB7 [extracellular] + pmet_HMR_0248 [extracellular] → stearate [cytosol] | several | - | SLC27A1 | -
HMR_0248No3: (No3) | 0.0044803 prot_Q01469 [extracellular] + pmet_HMR_0248 [extracellular] → stearate [cytosol] | several | - | FABP5 | -
HMR_0248No4: (No4) | 0.0044803 prot_Q6P1M0 [extracellular] + pmet_HMR_0248 [extracellular] → stearate [cytosol] | several | - | SLC27A4 | -
HMR_0248No5: (No5) | 0.0044803 prot_P15090 [extracellular] + pmet_HMR_0248 [extracellular] → stearate [cytosol] | several | - | FABP4 | -
arm_HMR_8941: (arm) | Na+ + stearate → pmet_HMR_8941 | extracellular | - | SLC27A1 or SLC27A4 | -
HMR_8941No1: (No1) | 0.0044803 prot_Q6PCB7 [extracellular] + pmet_HMR_8941 [extracellular] → Na+ [cytosol] + stearate [cytosol] | several | - | SLC27A1 | -
HMR_8941No2: (No2) | 0.0044803 prot_Q6P1M0 [extracellular] + pmet_HMR_8941 [extracellular] → Na+ [cytosol] + stearate [cytosol] | several | - | SLC27A4 | -
HMR_0265 | ATP [cytosol] + H2O [cytosol] + oleate [cytosol] → ADP [cytosol] + oleate [extracellular] + Pi [cytosol] | several | - | ABCA1 | -
arm_HMR_0262: (arm) | oleate → pmet_HMR_0262 | extracellular | - | FABP3 or SLC27A1 or FABP5 or SLC27A4 or FABP4 | -
HMR_0262No1: (No1) | 4.6296e-05 prot_P05413 [extracellular] + pmet_HMR_0262 [extracellular] → oleate [cytosol] | several | - | FABP3 | -
r1516: ATP-Binding Cassette (ABC) Tcdb:3.A.1.211.1 | ATP [cytosol] + H2O [cytosol] + oleate [cytosol] → ADP [cytosol] + H+ [cytosol] + oleate [extracellular] + Pi [cytosol] | several | 1.3.3.6 | ABCA1 | -
arm_HMR_8940: (arm) | Na+ + oleate → pmet_HMR_8940 | extracellular | - | SLC27A1 or SLC27A4 | -
HMR_8940No1: (No1) | 4.6296e-05 prot_Q6PCB7 [extracellular] + pmet_HMR_8940 [extracellular] → Na+ [cytosol] + oleate [cytosol] | several | - | SLC27A1 | -
HMR_8940No2: (No2) | 4.6296e-05 prot_Q6P1M0 [extracellular] + pmet_HMR_8940 [extracellular] → Na+ [cytosol] + oleate [cytosol] | several | - | SLC27A4 | -
OLEICFATPtcNo1: Uptake of Octadecenoate (No1) | ATP [cytosol] + CoA [cytosol] + oleate [extracellular] + 4.6296e-05 prot_Q6P1M0 [extracellular] → AMP [cytosol] + oleoyl-CoA [cytosol] + PPi [cytosol] | several | - | SLC27A4 | -
HMR_0262No2: (No2) | 4.6296e-05 prot_Q6PCB7 [extracellular] + pmet_HMR_0262 [extracellular] → oleate [cytosol] | several | - | SLC27A1 | -
HMR_0262No3: (No3) | 4.6296e-05 prot_Q01469 [extracellular] + pmet_HMR_0262 [extracellular] → oleate [cytosol] | several | - | FABP5 | -
HMR_0262No4: (No4) | 4.6296e-05 prot_Q6P1M0 [extracellular] + pmet_HMR_0262 [extracellular] → oleate [cytosol] | several | - | SLC27A4 | -
HMR_0262No5: (No5) | 4.6296e-05 prot_P15090 [extracellular] + pmet_HMR_0262 [extracellular] → oleate [cytosol] | several | - | FABP4 | -
HMR_0281: HMR 0281 | ATP [cytosol] + H2O [cytosol] + nonadecylic acid [cytosol] → ADP [cytosol] + nonadecylic acid [extracellular] + Pi [cytosol] | several | - | ABCA1 | -
arm_HMR_0278: (arm) | nonadecylic acid → pmet_HMR_0278 | extracellular | - | FABP3 or SLC27A1 or FABP5 or SLC27A4 or FABP4 | -
HMR_0278No1: (No1) | 4.6296e-05 prot_P05413 [extracellular] + pmet_HMR_0278 [extracellular] → nonadecylic acid [cytosol] | several | - | FABP3 | -
HMR_0278No2: (No2) | 4.6296e-05 prot_Q6PCB7 [extracellular] + pmet_HMR_0278 [extracellular] → nonadecylic acid [cytosol] | several | - | SLC27A1 | -
HMR_0278No3: (No3) | 4.6296e-05 prot_Q01469 [extracellular] + pmet_HMR_0278 [extracellular] → nonadecylic acid [cytosol] | several | - | FABP5 | -
HMR_0278No4: (No4) | 4.6296e-05 prot_Q6P1M0 [extracellular] + pmet_HMR_0278 [extracellular] → nonadecylic acid [cytosol] | several | - | SLC27A4 | -
HMR_0278No5: (No5) | 4.6296e-05 prot_P15090 [extracellular] + pmet_HMR_0278 [extracellular] → nonadecylic acid [cytosol] | several | - | FABP4 | -
HMR_0307: HMR 0307 | ATP [cytosol] + H2O [cytosol] + mead acid [cytosol] → ADP [cytosol] + mead acid [extracellular] + Pi [cytosol] | several | - | ABCA1 | -
arm_HMR_0304: (arm) | mead acid → pmet_HMR_0304 | extracellular | - | FABP3 or SLC27A1 or FABP5 or SLC27A4 or FABP4 | -
HMR_0304No1: (No1) | 4.6296e-05 prot_P05413 [extracellular] + pmet_HMR_0304 [extracellular] → mead acid [cytosol] | several | - | FABP3 | -
HMR_0304No2: (No2) | 4.6296e-05 prot_Q6PCB7 [extracellular] + pmet_HMR_0304 [extracellular] → mead acid [cytosol] | several | - | SLC27A1 | -
HMR_0304No3: (No3) | 4.6296e-05 prot_Q01469 [extracellular] + pmet_HMR_0304 [extracellular] → mead acid [cytosol] | several | - | FABP5 | -
HMR_0304No4: (No4) | 4.6296e-05 prot_Q6P1M0 [extracellular] + pmet_HMR_0304 [extracellular] → mead acid [cytosol] | several | - | SLC27A4 | -
HMR_0304No5: (No5) | 4.6296e-05 prot_P15090 [extracellular] + pmet_HMR_0304 [extracellular] → mead acid [cytosol] | several | - | FABP4 | -
HMR_0329: HMR 0329 | ATP [cytosol] + H2O [cytosol] + tricosanoic acid [cytosol] → ADP [cytosol] + Pi [cytosol] + tricosanoic acid [extracellular] | several | - | ABCA1 | -
arm_HMR_0326: (arm) | tricosanoic acid → pmet_HMR_0326 | extracellular | - | FABP3 or SLC27A1 or FABP5 or SLC27A4 or FABP4 | -
HMR_0326No1: (No1) | 4.6296e-05 prot_P05413 [extracellular] + pmet_HMR_0326 [extracellular] → tricosanoic acid [cytosol] | several | - | FABP3 | -
HMR_0326No2: (No2) | 4.6296e-05 prot_Q6PCB7 [extracellular] + pmet_HMR_0326 [extracellular] → tricosanoic acid [cytosol] | several | - | SLC27A1 | -
HMR_0326No3: (No3) | 4.6296e-05 prot_Q01469 [extracellular] + pmet_HMR_0326 [extracellular] → tricosanoic acid [cytosol] | several | - | FABP5 | -
HMR_0326No4: (No4) | 4.6296e-05 prot_Q6P1M0 [extracellular] + pmet_HMR_0326 [extracellular] → tricosanoic acid [cytosol] | several | - | SLC27A4 | -
HMR_0326No5: (No5) | 4.6296e-05 prot_P15090 [extracellular] + pmet_HMR_0326 [extracellular] → tricosanoic acid [cytosol] | several | - | FABP4 | -
HMR_0339 | ATP [cytosol] + H2O [cytosol] + nervonic acid [cytosol] → ADP [cytosol] + nervonic acid [extracellular] + Pi [cytosol] | several | - | ABCA1 | -
arm_HMR_0336: (arm) | nervonic acid → pmet_HMR_0336 | extracellular | - | FABP3 or SLC27A1 or FABP5 or SLC27A4 or FABP4 | -